AGORA 1.03 Vibrio fluvialis PG41: Histidine metabolism
Organism: Vibrio fluvialis PG41
17 reactions and 19 genes.

- ATP + 5-Phospho-alpha-D-ribose 1-diphosphate -> Diphosphate + 1-(5-Phosphoribosyl)-ATP in the cytosol. ATP phosphoribosyltransferase (EC 2.4.2.17), encoded by g.210314.CDS.2257.
- H2O + 1-(5-Phosphoribosyl)-ATP -> H+ + Diphosphate + 1-(5-Phosphoribosyl)-AMP in the cytosol. phosphoribosyl-ATP pyrophosphatase (EC 3.6.1.31), encoded by (g.210314.CDS.2263) and (g.210314.CDS.2263).
- H2O + 1-(5-Phosphoribosyl)-AMP -> 1-(5-Phosphoribosyl)-5-[(5-phosphoribosylamino)methylideneamino]imidazole-4-carboxamide in the cytosol. phosphoribosyl-AMP cyclohydrolase (EC 3.5.4.19), encoded by (g.210314.CDS.2263) and (g.210314.CDS.2263).
- 1-(5-Phosphoribosyl)-5-[(5-phosphoribosylamino)methylideneamino]imidazole-4-carboxamide <-> 5-[(5-phospho-1-deoxyribulos-1-ylamino)methylideneamino]-1-(5-phosphoribosyl)imidazole-4-carboxamide in the cytosol. 1-(5-phosphoribosyl)-5-[(5-phosphoribosylamino)methylideneamino)imidazole-4-carboxamide isomerase (EC 5.3.1.16), encoded by g.210314.CDS.2660.
- L-glutamine + 5-[(5-phospho-1-deoxyribulos-1-ylamino)methylideneamino]-1-(5-phosphoribosyl)imidazole-4-carboxamide -> 5-Amino-1-(5-Phospho-D-ribosyl)imidazole-4-carboxamide + D-erythro-1-(Imidazol-4-yl)glycerol 3-phosphate + L-glutamate(1-) + H+ in the cytosol. Imidazole-glycerol-3-phosphate synthase (EC 2.4.2.-, 4.1.3.-, 4.3.2.), encoded by (g.210314.CDS.2529) and (g.210314.CDS.2289).
- D-erythro-1-(Imidazol-4-yl)glycerol 3-phosphate -> H2O + 3-(Imidazol-4-yl)-2-oxopropyl phosphate in the cytosol. imidazoleglycerol-phosphate dehydratase (EC 4.2.1.19), encoded by g.210314.CDS.2926.
- 2-Oxoglutarate + L-Histidinol phosphate <-> L-glutamate(1-) + 3-(Imidazol-4-yl)-2-oxopropyl phosphate in the cytosol. Histidinol-phosphate aminotransferase (EC 2.6.1.9), encoded by g.210314.CDS.2460 or g.210314.CDS.2833.
- H2O + L-Histidinol phosphate -> L-Histidinol + phosphate in the cytosol. histidinol-phosphatase (EC 3.1.3.15), encoded by g.210314.CDS.2926.
- H2O + L-Histidinol + 2 NAD+ -> 3 H+ + L-histidine + 2 NADH in the cytosol. histidinol dehydrogenase (EC 1.1.1.23), encoded by g.210314.CDS.2223.
- L-histidine -> Ammonium + Urocanate in the cytosol. Histidase, encoded by g.210314.CDS.320.
- H2O + Urocanate -> 4-Imidazolone-5-propanoate in the cytosol. Urocanase (EC 4.2.1.49), encoded by ((g.210314.CDS.204)) or ((g.210314.CDS.3772 or g.210314.CDS.2010)).
- 4-Imidazolone-5-propanoate + H2O -> N-Formimidoyl-L-glutamate + H+ in the cytosol. Imidazolonepropionase (EC 3.5.2, 3.5.2.7), encoded by g.210314.CDS.874.
- N-Formimidoyl-L-glutamate + H2O + H+ -> Formamide + L-glutamate(1-) in the cytosol. formimidoylglutamase (EC 3.5.3.8), encoded by ((g.210314.CDS.603)) or ((g.210314.CDS.4152)).
- H+ + L-histidine -> CO2 + histamium in the cytosol. Histidine Decarboxylase (EC 4.1.1.22, 4.1.1.28), encoded by g.210314.CDS.1648.
- L-Histidinol + NAD+ <-> H+ + L-Histidinal + NADH in the cytosol. L-histidinol:NAD+ oxidoreductase, encoded by ((g.210314.CDS.2223)) or ((g.210314.CDS.2223)).
- H2O + L-Histidinal + NAD+ -> 2 H+ + L-histidine + NADH in the cytosol. L-histidinal:NAD+ oxidoreductase, encoded by ((g.210314.CDS.2223)) or ((g.210314.CDS.2223)).
- H2O + imidazole-4-acetaldehyde + NAD+ -> 2 H+ + imidazol-4-ylacetate + NADH in the cytosol. Imidazole Acetaldeyde Dehydrogenase (EC 1.2.1.3), encoded by g.210314.CDS.1501 or g.210314.CDS.4666.

Genes: g.210314.CDS.2257, g.210314.CDS.603, g.210314.CDS.4152, g.210314.CDS.320, g.210314.CDS.1648, g.210314.CDS.2223, g.210314.CDS.2926, g.210314.CDS.2460, g.210314.CDS.2833, g.210314.CDS.2529, g.210314.CDS.2289, g.210314.CDS.1501, g.210314.CDS.4666, g.210314.CDS.874, g.210314.CDS.2263, g.210314.CDS.2660, g.210314.CDS.204, g.210314.CDS.3772, g.210314.CDS.2010